The Consensus Genome-Scale Metabolic Model of Yeast (hongzhonglu/digital_cell_course): Riboflavin metabolism
Organism: Saccharomyces cerevisiae S288C
12 reactions and 9 genes.

1. 3,4-dihydroxy-2-butanone-4-phosphate synthase (r_0038), EC 4.1.99.12
   D-ribulose 5-phosphate → 2-hydroxy-3-oxobutyl phosphate + formate + H+  (cytoplasm)
   Genes: RIB3
   Evidence: PMID 12595523

2. riboflavin synthase (r_0967), EC 2.5.1.78
   2-hydroxy-3-oxobutyl phosphate + 5-amino-6-(D-ribitylamino)uracil → 6,7-dimethyl-8-(1-D-ribityl)lumazine + H+ + 2 H2O + phosphate  (cytoplasm)
   Genes: RIB4
   Note: model.S(601,738) curated (PR #222)

3. riboflavin synthase (r_0968), EC 2.5.1.9
   2 6,7-dimethyl-8-(1-D-ribityl)lumazine + H+ → 5-amino-6-(D-ribitylamino)uracil + riboflavin  (cytoplasm)
   Genes: RIB5
   Note: model.S(601,739) curated (PR #222)

4. riboflavin kinase (r_0965), EC 2.7.1.26
   ATP + riboflavin → ADP + FMN + H+  (cytoplasm)
   Genes: FMN1

5. FMN adenylyltransferase (r_0440), EC 2.7.7.2
   ATP + FMN + H+ → diphosphate + FAD  (cytoplasm)
   Genes: FAD1

6. riboflavin-5-phosphate phosphohydrolase (r_4216), EC 3.1.3.2
   FMN + H2O ⇌ phosphate + riboflavin  (cytoplasm)
   Genes: DIA3
   Note: added after new annotation (PR #142)

7. GTP cyclohydrolase II (r_0525), EC 3.5.4.25
   GTP + 3 H2O → 2,5-diamino-4-hydroxy-6-(5-phosphoribosylamino)pyrimidine + diphosphate + formate + 2 H+  (cytoplasm)
   Genes: RIB1

8. 2,5-diamino-6-ribosylamino-4(3H)-pyrimidinone 5'-phosphate reductase (NADPH) (r_0015), EC 1.1.1.302
   2,5-diamino-4-hydroxy-6-(5-phosphoribosylamino)pyrimidine + H+ + NADPH → 2,5-diamino-6-(5-phosphono)ribitylamino-4(3H)-pyrimidinone + NADP(+)  (cytoplasm)
   Genes: RIB7
   Evidence: PMID 9068650

9. 2,5-diamino-6-ribitylamino-4(3H)-pyrimidinone 5'-phosphate deaminase (r_0014), EC 3.5.4.26, 5.4.99.28
   2,5-diamino-6-(5-phosphono)ribitylamino-4(3H)-pyrimidinone + H+ + H2O → 5-amino-6-(5-phosphoribitylamino)uracil + ammonium  (cytoplasm)
   Genes: RIB2
   Evidence: PMID 9068650
   Note: KEGG ID curated (PR #220)

10. pyrimidine phosphatase (r_2030)
   5-amino-6-(5-phosphoribitylamino)uracil + H2O → 5-amino-6-(D-ribitylamino)uracil + phosphate  (cytoplasm)

11. riboflavin kinase (r_0966), EC 2.7.1.26
   ATP + riboflavin → ADP + FMN + H+  (mitochondrion)
   Genes: FMN1

12. FMN adenylyltransferase (r_1790)
   ATP + FMN + H+ → diphosphate + FAD  (mitochondrion)
   Genes: FAD1

Genes: RIB2, RIB7, RIB3, FAD1, RIB1, FMN1, RIB4, RIB5, DIA3